Pathway: Microbial metabolism in diverse environments - Trichormus variabilis (part 2 of 2)
KEGG pathway ava01120
Organism: Trichormus variabilis (Prokaryotes > Bacteria > Cyanobacteriota > Trichormus)
The steps and any description are KEGG's general ones. This genome's genes are matched to them by orthology.

## Further reactions
* 4-Aminobutanoate <=> Succinate semialdehyde. 4-Aminobutanoate + 2-Oxoglutarate <=> Succinate semialdehyde + L-Glutamate (R01648, EC 2.6.1.19). Catalysed by 4-aminobutyrate aminotransferase: Ava_0214.
* L-Glutamate <=> L-Glutamyl-tRNA(Glu). tRNA(Glu) + L-Glutamate + ATP <=> L-Glutamyl-tRNA(Glu) + Diphosphate + AMP (R05578, EC 6.1.1.17). Catalysed by glutamyl-tRNA synthetase: Ava_4861.
* L-Glutamyl-tRNA(Glu) <=> (S)-4-Amino-5-oxopentanoate. L-Glutamyl-tRNA(Glu) + NADPH + H+ <=> (S)-4-Amino-5-oxopentanoate + tRNA(Glu) + NADP+ (R04109, EC 1.2.1.70). Catalysed by glutamyl-tRNA reductase: Ava_3699.
* (S)-4-Amino-5-oxopentanoate <=> 5-Aminolevulinate. 5-Aminolevulinate <=> (S)-4-Amino-5-oxopentanoate (R02272, EC 5.4.3.8). Catalysed by glutamate-1-semialdehyde 2,1-aminomutase: Ava_4920.
* 5-Aminolevulinate <=> Porphobilinogen. 2 5-Aminolevulinate <=> Porphobilinogen + 2 H2O (R00036, EC 4.2.1.24). Catalysed by porphobilinogen synthase: Ava_1946, Ava_3297, Ava_B0225.
* Porphobilinogen <=> Hydroxymethylbilane. 4 Porphobilinogen + H2O <=> Hydroxymethylbilane + 4 Ammonia (R00084, EC 2.5.1.61). Catalysed by hydroxymethylbilane synthase: Ava_4774.
* Hydroxymethylbilane <=> Uroporphyrinogen III. Hydroxymethylbilane <=> Uroporphyrinogen III + H2O (R03165, EC 4.2.1.75). Catalysed by uroporphyrinogen-III synthase: Ava_3075; uroporphyrinogen III methyltransferase / synthase: Ava_3474.
* Uroporphyrinogen III <=> Precorrin 2. 2 S-Adenosyl-L-methionine + Uroporphyrinogen III <=> 2 S-Adenosyl-L-homocysteine + Precorrin 2 (R03194, EC 2.1.1.107). Catalysed by uroporphyrin-III C-methyltransferase: Ava_2922; uroporphyrinogen III methyltransferase / synthase: Ava_3474.
* 3-Phospho-D-glycerate <=> 3-Phosphonooxypyruvate. 3-Phospho-D-glycerate + NAD+ <=> 3-Phosphonooxypyruvate + NADH + H+ (R01513, EC 1.1.1.95). Catalysed by D-3-phosphoglycerate dehydrogenase / 2-oxoglutarate reductase: Ava_3759.
* D-Fructose 6-phosphate <=> D-Erythrose 4-phosphate. D-Fructose 6-phosphate + Orthophosphate <=> Acetyl phosphate + D-Erythrose 4-phosphate + H2O (R00761, EC 4.1.2.22). Catalysed by xylulose-5-phosphate/fructose-6-phosphate phosphoketolase: Ava_0496.
* D-Fructose 6-phosphate <=> D-Fructose 1,6-bisphosphate. Diphosphate + D-Fructose 6-phosphate <=> Orthophosphate + D-Fructose 1,6-bisphosphate (R00764, EC 2.7.1.90). Catalysed by ATP-dependent phosphofructokinase / diphosphate-dependent phosphofructokinase: Ava_3044.
* D-Ribose 5-phosphate <=> 5-Phospho-alpha-D-ribose 1-diphosphate. ATP + D-Ribose 5-phosphate <=> AMP + 5-Phospho-alpha-D-ribose 1-diphosphate (R01049, EC 2.7.6.1). Catalysed by ribose-phosphate pyrophosphokinase: Ava_1994, Ava_4123.
* L-Serine <=> O-Acetyl-L-serine. L-Serine + Acetyl-CoA <=> O-Acetyl-L-serine + CoA (R00586, EC 2.3.1.30). Catalysed by serine O-acetyltransferase: Ava_1668, Ava_3953, Ava_5017.
* Hydrogen sulfide + O-Acetyl-L-serine <=> Acetate + L-Cysteine. O-Acetyl-L-serine + Hydrogen sulfide <=> L-Cysteine + Acetate (R00897, EC 2.5.1.47). Catalysed by cysteine synthase: Ava_0452, Ava_1347, Ava_2508, Ava_5019.
* L-Serine <=> 5,10-Methylenetetrahydromethanopterin. L-Serine + 5,6,7,8-Tetrahydromethanopterin <=> 5,10-Methylenetetrahydromethanopterin + Glycine + H2O (R09099, EC 2.1.2.1). Catalysed by glycine hydroxymethyltransferase: Ava_2076.
* 2-Phospho-D-glycerate <=> 3-Phospho-D-glycerate (R01518, EC 5.4.2.12). Catalysed by 2,3-bisphosphoglycerate-independent phosphoglycerate mutase: Ava_0723.
* alpha-D-Glucose 6-phosphate <=> beta-D-Fructose 6-phosphate (R02740, EC 5.3.1.9). Catalysed by glucose-6-phosphate isomerase: Ava_3708.
* 4-Hydroxybenzoate <=> Phenol. 4-Hydroxybenzoate <=> Phenol + CO2 (R01238, EC 4.1.1.61). Catalysed by flavin prenyltransferase: Ava_0550.
* S-(Hydroxymethyl)glutathione <=> S-Formylglutathione. S-(Hydroxymethyl)glutathione + NAD+ <=> S-Formylglutathione + NADH + H+ (R06983, EC 1.1.1.284). Catalysed by S-(hydroxymethyl)glutathione dehydrogenase / alcohol dehydrogenase: Ava_1089.
* S-Formylglutathione <=> Formate. S-Formylglutathione + H2O <=> Formate + Glutathione (R00527, EC 3.1.2.12). Catalysed by S-formylglutathione hydrolase: Ava_1087.
* D-Gluconic acid <=> 6-Phospho-D-gluconate. ATP + D-Gluconic acid <=> ADP + 6-Phospho-D-gluconate (R01737, EC 2.7.1.12). Catalysed by gluconokinase: Ava_4858.
* L-Aspartate 4-semialdehyde <=> (2S,4S)-4-Hydroxy-2,3,4,5-tetrahydrodipicolinate. L-Aspartate 4-semialdehyde + Pyruvate <=> (2S,4S)-4-Hydroxy-2,3,4,5-tetrahydrodipicolinate + H2O (R10147, EC 4.3.3.7). Catalysed by 4-hydroxy-tetrahydrodipicolinate synthase: Ava_3607.
* L-2,4-Diaminobutanoate <=> 1,3-Diaminopropane. L-2,4-Diaminobutanoate <=> 1,3-Diaminopropane + CO2 (R07650, EC 4.1.1.86). Catalysed by L-2,4-diaminobutyrate decarboxylase: Ava_2838.
* Xanthine <=> Urate. Xanthine + NAD+ + H2O <=> Urate + NADH + H+ (R02103, EC 1.17.1.4). Catalysed by xanthine dehydrogenase YagR molybdenum-binding subunit: Ava_C0126; xanthine dehydrogenase YagS FAD-binding subunit: Ava_C0127; xanthine dehydrogenase YagT iron-sulfur-binding subunit: Ava_C0128.
* Urea <=> HCO3- + Ammonia. Urea + 2 H2O <=> HCO3- + 2 Ammonia (R13420, EC 3.5.1.5). Catalysed by urease subunit alpha: Ava_3618; urease subunit beta: Ava_3620; urease subunit gamma: Ava_3621.
* Ammonia <=> L-Glutamine. ATP + L-Glutamate + Ammonia <=> ADP + Orthophosphate + L-Glutamine (R00253, EC 6.3.1.2). Catalysed by glutamine synthetase: Ava_0147.
* Urate <=> 5-Hydroxyisourate. Urate + NADH + H+ + Oxygen <=> 5-Hydroxyisourate + NAD+ + H2O (R09514, EC 1.14.13.113). Catalysed by FAD-dependent urate hydroxylase: Ava_0103.
* Acrylic acid <=> Acrylamide. Acrylic acid + Ammonia <=> Acrylamide + H2O (R05551, EC 3.5.1.4). Catalysed by amidase: Ava_4525.
* Sulfate <=> Adenylyl sulfate. ADP + Sulfate <=> Orthophosphate + Adenylyl sulfate (R00530, EC 2.7.7.5). Catalysed by sulfate adenylyltransferase (ADP) / ATP adenylyltransferase: Ava_3329.
* 3'-Phosphoadenylyl sulfate <=> Adenylyl sulfate. 3'-Phosphoadenylyl sulfate + H2O <=> Adenylyl sulfate + Orthophosphate (R00508, EC 3.1.3.7). Catalysed by 3'(2'), 5'-bisphosphate nucleotidase: Ava_1985.
* Hydrogen sulfide <=> Polysulfide. n Hydrogen sulfide + n Quinone <=> Polysulfide + n Hydroquinone (R10152, EC 1.8.5.4). Catalysed by sulfide:quinone oxidoreductase: Ava_3378.
* Nitrogen <=> Ammonia. 16 ATP + Nitrogen + 8 Reduced ferredoxin + 8 H+ + 16 H2O <=> 16 Orthophosphate + 16 ADP + 8 Oxidized ferredoxin + 2 Ammonia + Hydrogen (R05185, EC 1.18.6.1). Catalysed by nitrogenase molybdenum-iron protein alpha chain: Ava_3917, Ava_4248; nitrogenase iron protein NifH: Ava_3916, Ava_4046, Ava_4054, Ava_4247, Ava_4478; nitrogenase molybdenum-iron protein beta chain: Ava_3930, Ava_4249.
* Thiosulfate <=> Sulfite. Thiosulfate + Cyanide ion <=> Sulfite + Thiocyanate (R01931, EC 2.8.1.1). Catalysed by thiosulfate/3-mercaptopyruvate sulfurtransferase: Ava_1779, Ava_4079, Ava_4507.
* D-Glucose 1-phosphate <=> UDP-glucose. UTP + D-Glucose 1-phosphate <=> Diphosphate + UDP-glucose (R00289, EC 2.7.7.9). Catalysed by UTP--glucose-1-phosphate uridylyltransferase: Ava_4927; UTP---glucose-1-phosphate uridylyltransferase: Ava_3422.
* UDP-glucose <=> UDP-glucuronate. UDP-glucose + H2O + 2 NAD+ <=> UDP-glucuronate + 2 NADH + 2 H+ (R00286, EC 1.1.1.22). Catalysed by UDPglucose 6-dehydrogenase: Ava_4589.
* (R)-Lactate <=> Pyruvate. (R)-Lactate + NAD+ <=> Pyruvate + NADH + H+ (R00704, EC 1.1.1.28). Catalysed by D-lactate dehydrogenase: Ava_2660.
* Ethanol <=> Acetaldehyde. Ethanol + NAD+ <=> Acetaldehyde + NADH + H+ (R00754, EC 1.1.1.1). Catalysed by S-(hydroxymethyl)glutathione dehydrogenase / alcohol dehydrogenase: Ava_1089; alcohol dehydrogenase, propanol-preferring: Ava_4482.
* D-Fructose 1-phosphate <=> Glycerone phosphate. D-Fructose 1-phosphate <=> Glycerone phosphate + D-Glyceraldehyde (R02568, EC 4.1.2.13). Catalysed by fructose-bisphosphate aldolase, class II: Ava_2492; fructose-bisphosphate aldolase, class I: Ava_1590.
* beta-D-Glucose <=> D-Glucono-1,5-lactone. beta-D-Glucose + NAD+ <=> D-Glucono-1,5-lactone + NADH + H+ (R01520, EC 1.1.1.47). Catalysed by glucose 1-dehydrogenase: Ava_1863.
* beta-D-Glucose <=> D-Glucono-1,5-lactone. beta-D-Glucose + NADP+ <=> D-Glucono-1,5-lactone + NADPH + H+ (R01521, EC 1.1.1.47). Catalysed by glucose 1-dehydrogenase: Ava_1863.
* beta-D-Glucose <=> beta-D-Glucose 6-phosphate. ATP + beta-D-Glucose <=> ADP + beta-D-Glucose 6-phosphate (R01600, EC 2.7.1.2). Catalysed by glucokinase: Ava_0933; glucokinase: Ava_2265, Ava_4339.
* beta-D-Glucose <=> beta-D-Glucose 6-phosphate. Polyphosphate + beta-D-Glucose <=> Polyphosphate + beta-D-Glucose 6-phosphate (R02187, EC 2.7.1.63). Catalysed by polyphosphate glucokinase: Ava_4014.
* alpha-D-Glucose <=> alpha-D-Glucose 6-phosphate. ATP + alpha-D-Glucose <=> ADP + alpha-D-Glucose 6-phosphate (R01786, EC 2.7.1.2). Catalysed by glucokinase: Ava_0933; glucokinase: Ava_2265, Ava_4339.
* alpha-D-Glucose <=> alpha-D-Glucose 6-phosphate. Polyphosphate + alpha-D-Glucose <=> Polyphosphate + alpha-D-Glucose 6-phosphate (R02189, EC 2.7.1.63). Catalysed by polyphosphate glucokinase: Ava_4014.
* 2,4,6/3,5-Pentahydroxycyclohexanone <=> 3D-3,5/4-Trihydroxycyclohexane-1,2-dione. 2,4,6/3,5-Pentahydroxycyclohexanone <=> 3D-3,5/4-Trihydroxycyclohexane-1,2-dione + H2O (R02782, EC 4.2.1.44). Catalysed by inosose dehydratase: Ava_4190.
* Benzoyl phosphate <=> Benzoate. Benzoyl phosphate + H2O <=> Benzoate + Orthophosphate (R01421, EC 3.6.1.7). Catalysed by acylphosphatase: Ava_4481.
* Pyridoxine <=> Pyridoxal. Pyridoxine + NADP+ <=> Pyridoxal + NADPH + H+ (R01708, EC 1.1.1.65). Catalysed by pyridoxine 4-dehydrogenase: Ava_3061.
* Pyridoxamine <=> Pyridoxal. Pyridoxamine + H2O + Oxygen <=> Pyridoxal + Ammonia + Hydrogen peroxide (R01710, EC 1.4.3.5). Catalysed by pyridoxamine 5'-phosphate oxidase: Ava_0557, Ava_1669.
* Pyridoxine <=> Pyridoxal. Pyridoxine + Oxygen <=> Pyridoxal + Hydrogen peroxide (R01711, EC 1.4.3.5). Catalysed by pyridoxamine 5'-phosphate oxidase: Ava_0557, Ava_1669.
* L-Homoserine <=> O-Phospho-L-homoserine. ATP + L-Homoserine <=> ADP + O-Phospho-L-homoserine (R01771, EC 2.7.1.39). Catalysed by homoserine kinase: Ava_2794.
* O-Phospho-L-homoserine <=> L-Threonine. O-Phospho-L-homoserine + H2O <=> L-Threonine + Orthophosphate (R01466, EC 4.2.3.1). Catalysed by threonine synthase: Ava_3117, Ava_4952.
* L-Threonine <=> Glycine. L-Threonine <=> Glycine + Acetaldehyde (R00751, EC 4.1.2.48). Catalysed by threonine aldolase: Ava_4955.
* L-Homoserine <=> L-Aspartate 4-semialdehyde. L-Homoserine + NAD+ <=> L-Aspartate 4-semialdehyde + NADH + H+ (R01773, EC 1.1.1.3). Catalysed by homoserine dehydrogenase: Ava_0783.
* L-Homoserine <=> L-Aspartate 4-semialdehyde. L-Homoserine + NADP+ <=> L-Aspartate 4-semialdehyde + NADPH + H+ (R01775, EC 1.1.1.3). Catalysed by homoserine dehydrogenase: Ava_0783.
* L-Homoserine <=> O-Succinyl-L-homoserine. Succinyl-CoA + L-Homoserine <=> CoA + O-Succinyl-L-homoserine (R01777, EC 2.3.1.46). Catalysed by homoserine O-acetyltransferase/O-succinyltransferase: Ava_4076.
* LL-2,6-Diaminoheptanedioate <=> meso-2,6-Diaminoheptanedioate (R02735, EC 5.1.1.7). Catalysed by diaminopimelate epimerase: Ava_2112, Ava_3088.
* meso-2,6-Diaminoheptanedioate <=> L-Lysine. meso-2,6-Diaminoheptanedioate <=> L-Lysine + CO2 (R00451, EC 4.1.1.20). Catalysed by diaminopimelate decarboxylase: Ava_0912.
* O-Phospho-L-serine <=> 3-Phosphonooxypyruvate. O-Phospho-L-serine + 2-Oxoglutarate <=> 3-Phosphonooxypyruvate + L-Glutamate (R04173, EC 2.6.1.52). Catalysed by phosphoserine aminotransferase: Ava_1171.
* 2,3,4,5-Tetrahydrodipicolinate <=> (2S,4S)-4-Hydroxy-2,3,4,5-tetrahydrodipicolinate. 2,3,4,5-Tetrahydrodipicolinate + NAD+ + H2O <=> (2S,4S)-4-Hydroxy-2,3,4,5-tetrahydrodipicolinate + NADH + H+ (R04198, EC 1.17.1.8). Catalysed by 4-hydroxy-tetrahydrodipicolinate reductase: Ava_0474.
* 2,3,4,5-Tetrahydrodipicolinate <=> (2S,4S)-4-Hydroxy-2,3,4,5-tetrahydrodipicolinate. 2,3,4,5-Tetrahydrodipicolinate + NADP+ + H2O <=> (2S,4S)-4-Hydroxy-2,3,4,5-tetrahydrodipicolinate + NADPH + H+ (R04199, EC 1.17.1.8). Catalysed by 4-hydroxy-tetrahydrodipicolinate reductase: Ava_0474.
* Protoanemonin <=> cis-Acetylacrylate. Protoanemonin + H2O <=> cis-Acetylacrylate (R05510, EC 3.1.1.45). Catalysed by carboxymethylenebutenolidase: Ava_0533, Ava_2055, Ava_3733, Ava_4024, Ava_4152, Ava_C0110.
* N-Succinyl-LL-2,6-diaminoheptanedioate <=> N-Succinyl-2-L-amino-6-oxoheptanedioate. N-Succinyl-LL-2,6-diaminoheptanedioate + 2-Oxoglutarate <=> N-Succinyl-2-L-amino-6-oxoheptanedioate + L-Glutamate (R04475, EC 2.6.1.17). Catalysed by acetylornithine/N-succinyldiaminopimelate aminotransferase: Ava_3730.
* cis-4-Carboxymethylenebut-2-en-4-olide <=> 2-Maleylacetate. cis-4-Carboxymethylenebut-2-en-4-olide + H2O <=> 2-Maleylacetate (R03893, EC 3.1.1.45). Catalysed by carboxymethylenebutenolidase: Ava_0533, Ava_2055, Ava_3733, Ava_4024, Ava_4152, Ava_C0110.
* Chloroacetaldehyde <=> Chloroacetic acid. Chloroacetaldehyde + NAD+ + H2O <=> Chloroacetic acid + NADH + H+ (R05286, EC 1.2.1.3). Catalysed by aldehyde dehydrogenase (NAD+): Ava_3615.
* Chloroacetic acid <=> Glycolate. Chloroacetic acid + H2O <=> Glycolate + Hydrochloric acid (R05287, EC 3.8.1.3). Catalysed by haloacetate dehalogenase: Ava_2640.
* trans-3-Chloro-2-propene-1-ol <=> trans-3-Chloroallyl aldehyde. trans-3-Chloro-2-propene-1-ol + NAD+ <=> trans-3-Chloroallyl aldehyde + NADH + H+ (R05233, EC 1.1.1.1). Catalysed by S-(hydroxymethyl)glutathione dehydrogenase / alcohol dehydrogenase: Ava_1089; alcohol dehydrogenase, propanol-preferring: Ava_4482.
* trans-3-Chloroallyl aldehyde <=> trans-3-Chloroacrylic acid. trans-3-Chloroallyl aldehyde + H2O <=> trans-3-Chloroacrylic acid + 2 H+ (R05237, EC 1.2.1.3). Catalysed by aldehyde dehydrogenase (NAD+): Ava_3615.
* cis-3-Chloro-2-propene-1-ol <=> cis-3-Chloroallyl aldehyde. cis-3-Chloro-2-propene-1-ol + NAD+ <=> cis-3-Chloroallyl aldehyde + NADH + H+ (R05234, EC 1.1.1.1). Catalysed by S-(hydroxymethyl)glutathione dehydrogenase / alcohol dehydrogenase: Ava_1089; alcohol dehydrogenase, propanol-preferring: Ava_4482.
* cis-3-Chloroallyl aldehyde <=> cis-3-Chloroacrylic acid. cis-3-Chloroallyl aldehyde + H2O <=> cis-3-Chloroacrylic acid + 2 H+ (R05238, EC 1.2.1.3). Catalysed by aldehyde dehydrogenase (NAD+): Ava_3615.
* cis-2-Chloro-4-carboxymethylenebut-2-en-1,4-olide <=> 2-Chloromaleylacetate. cis-2-Chloro-4-carboxymethylenebut-2-en-1,4-olide + H2O <=> 2-Chloromaleylacetate (R05511, EC 3.1.1.45). Catalysed by carboxymethylenebutenolidase: Ava_0533, Ava_2055, Ava_3733, Ava_4024, Ava_4152, Ava_C0110.
* trans-4-Carboxymethylenebut-2-en-4-olide <=> 2-Maleylacetate. trans-4-Carboxymethylenebut-2-en-4-olide + H2O <=> 2-Maleylacetate (R06838, EC 3.1.1.45). Catalysed by carboxymethylenebutenolidase: Ava_0533, Ava_2055, Ava_3733, Ava_4024, Ava_4152, Ava_C0110.
* N-Cyclohexylformamide <=> Cyclohexyl isocyanide. N-Cyclohexylformamide <=> Cyclohexyl isocyanide + H2O (R05771, EC 4.2.1.103). Catalysed by cyclohexyl-isocyanide hydratase: Ava_4332.
* 2,5-Dichloro-carboxymethylenebut-2-en-4-olide <=> 2,5-Dichloro-4-oxohex-2-enedioate. 2,5-Dichloro-carboxymethylenebut-2-en-4-olide + H2O <=> 2,5-Dichloro-4-oxohex-2-enedioate (R06835, EC 3.1.1.45). Catalysed by carboxymethylenebutenolidase: Ava_0533, Ava_2055, Ava_3733, Ava_4024, Ava_4152, Ava_C0110.
* 1-Hydroxymethylnaphthalene <=> 1-Naphthaldehyde. 1-Hydroxymethylnaphthalene + NAD+ <=> 1-Naphthaldehyde + NADH + H+ (R06917, EC 1.1.1.1). Catalysed by S-(hydroxymethyl)glutathione dehydrogenase / alcohol dehydrogenase: Ava_1089; alcohol dehydrogenase, propanol-preferring: Ava_4482.
* (2-Naphthyl)methanol <=> 2-Naphthaldehyde. (2-Naphthyl)methanol + NAD+ <=> 2-Naphthaldehyde + NADH + H+ (R06927, EC 1.1.1.1). Catalysed by S-(hydroxymethyl)glutathione dehydrogenase / alcohol dehydrogenase: Ava_1089; alcohol dehydrogenase, propanol-preferring: Ava_4482.
* 2-Phenylacetamide <=> Phenylacetic acid. 2-Phenylacetamide + H2O <=> Phenylacetic acid + Ammonia (R02540, EC 3.5.1.4). Catalysed by amidase: Ava_4525.
* Benzamide <=> Benzoate. Benzamide + H2O <=> Benzoate + Ammonia (R05590, EC 3.5.1.4). Catalysed by amidase: Ava_4525.
* Trinitrotoluene <=> 4-Hydroxylamino-2,6-dinitrotoluene. Trinitrotoluene + 2 NADPH + 2 H+ <=> 4-Hydroxylamino-2,6-dinitrotoluene + 2 NADP+ + H2O (R08014, EC 1.-.-.-). Catalysed by N-ethylmaleimide reductase: Ava_4760.
* 2,4-Diamino-6-nitrotoluene <=> 2,4-Diamino-6-hydroxylaminotoluene (R08034, EC 1.12.99.6). Catalysed by uptake hydrogenase small subunit: Ava_4596; uptake hydrogenase large subunit: Ava_4595.
* Trinitrotoluene <=> 4-Hydroxylamino-2,6-dinitrotoluene. Trinitrotoluene + 2 NADH + 2 H+ <=> 4-Hydroxylamino-2,6-dinitrotoluene + 2 NAD+ + H2O (R08017, EC 1.-.-.-). Catalysed by N-ethylmaleimide reductase: Ava_4760.
* Trinitrotoluene <=> 2-Hydroxylamino-4,6-dinitrotoluene. Trinitrotoluene + 2 NADH + 2 H+ <=> 2-Hydroxylamino-4,6-dinitrotoluene + 2 NAD+ + H2O (R08042, EC 1.-.-.-). Catalysed by N-ethylmaleimide reductase: Ava_4760.
* 5-Fluoromuconolactone <=> 2-Maleylacetate. 5-Fluoromuconolactone + H2O <=> 2-Maleylacetate + Hydrofluoric acid (R08120, EC 3.1.1.45). Catalysed by carboxymethylenebutenolidase: Ava_0533, Ava_2055, Ava_3733, Ava_4024, Ava_4152, Ava_C0110.
* 4-Fluoromuconolactone <=> 2-Maleylacetate. 4-Fluoromuconolactone + H2O <=> 2-Maleylacetate + Hydrofluoric acid (R08121, EC 3.1.1.45). Catalysed by carboxymethylenebutenolidase: Ava_0533, Ava_2055, Ava_3733, Ava_4024, Ava_4152, Ava_C0110.
* 2,3,5-Trichlorodienelactone <=> 2,3,5-Trichloromaleylacetate. 2,3,5-Trichlorodienelactone + H2O <=> 2,3,5-Trichloromaleylacetate (R09136, EC 3.1.1.45). Catalysed by carboxymethylenebutenolidase: Ava_0533, Ava_2055, Ava_3733, Ava_4024, Ava_4152, Ava_C0110.
* 3-Chloro-2-methyldienelactone <=> 3-Chloro-2-methylmaleylacetate. 3-Chloro-2-methyldienelactone + H2O <=> 3-Chloro-2-methylmaleylacetate (R09220, EC 3.1.1.45). Catalysed by carboxymethylenebutenolidase: Ava_0533, Ava_2055, Ava_3733, Ava_4024, Ava_4152, Ava_C0110.
* 2-Chloro-5-methyl-cis-dienelactone <=> 2-Chloro-5-methylmaleylacetate. 2-Chloro-5-methyl-cis-dienelactone + H2O <=> 2-Chloro-5-methylmaleylacetate (R09222, EC 3.1.1.45). Catalysed by carboxymethylenebutenolidase: Ava_0533, Ava_2055, Ava_3733, Ava_4024, Ava_4152, Ava_C0110.
* Methanesulfonic acid <=> Sulfite. Methanesulfonic acid + Reduced FMN + Oxygen <=> FMN + Sulfite + H2O + Formaldehyde (R10206, EC 1.14.14.34, 1.14.14.5). Catalysed by FMN reductase: Ava_1214; alkanesulfonate monooxygenase: Ava_0106, aliphatic sulfonate monooxygenase (Ava_5016).

## Other genes on the map
* Ava_4757: 2,3-dimethylmalate lyase [K03417; EC 4.1.3.30]

## Modules complete in this genome
* Pentose phosphate pathway (Pentose phosphate cycle) (M00004)
* Pentose phosphate pathway, oxidative phase, glucose-6P => ribulose-5P (M00006)
* Pentose phosphate pathway, non-oxidative phase, fructose-6P => ribose-5P (M00007)
* Assimilatory nitrate reduction, nitrate => ammonia (M00531)
* CAM (Crassulacean acid metabolism), dark (M00168)
* Reductive pentose phosphate cycle (Calvin cycle) (M00165)
* Nitrogen fixation, nitrogen => ammonia (M00175)

## Related pathways
* Glycolysis / Gluconeogenesis; Citrate cycle (TCA cycle); Pentose phosphate pathway; Fructose and mannose metabolism; Ascorbate and aldarate metabolism; Purine metabolism; Glycine, serine and threonine metabolism; Lysine biosynthesis; Lysine degradation; Tyrosine metabolism; Phenylalanine metabolism; Chlorocyclohexane and chlorobenzene degradation; Fluorobenzoate degradation; Inositol phosphate metabolism; Pyruvate metabolism; Toluene degradation; Chloroalkane and chloroalkene degradation; Naphthalene degradation; Aminobenzoate degradation; Glyoxylate and dicarboxylate metabolism; Nitrotoluene degradation; Styrene degradation; Methane metabolism; Carbon fixation by Calvin cycle; Other carbon fixation pathways; Vitamin B6 metabolism; Nicotinate and nicotinamide metabolism; Nitrogen metabolism; Sulfur metabolism
